One subsystem of AGORA2 Acinetobacter baumannii AB 2009 04 02 7, a genome-scale metabolic model of Acinetobacter baumannii AB 2009 04 02 7, version 2.01: 3 reactions and 3 genes.

1. nitrate reductase NADH, EC 1.7.1.1
   H+ + NADH + Nitrate -> H2O + NAD+ + Nitrite  (cytosol)
   Genes: 1221264.3.2740_34.peg or 1221264.3.2741_37.peg

2. nitrate reductase NADPH, EC 1.7.1.3
   H+ + NADPH + Nitrate -> H2O + NADP+ + Nitrite  (cytosol)
   Genes: 1221264.3.2740_34.peg or 1221264.3.2741_37.peg
   MetaNetX MNXR6576

3. Ureidoglycolate hydrolase, EC 3.5.3.19
   H2O + 2 H+ + (-)-Ureidoglycolate -> CO2 + glyoxylate + 2 Ammonium  (cytosol)
   Genes: B760_RS0100800
   MetaNetX MNXR84388

Genes: 1221264.3.2740_34.peg, 1221264.3.2741_37.peg, B760_RS0100800

Subsystem: Nitrogen metabolism